Glycolysis/gluconeogenesis in Enterococcus faecalis JH1
Subsystem of AGORA2 Enterococcus faecalis JH1, a genome-scale metabolic model of Enterococcus faecalis JH1, version 2.01. It holds 35 reactions and 66 genes.

1. 6-phospho-beta-glucosidase, EC 3.2.1.86
   H2O + Salicin 6-phosphate => 2-(Hydroxymethyl)phenol + D-Glucose 6-phosphate  (cytosol)
   Genes: EFIG_RS13120 or EFIG_RS19395 or WP_002364989.1 or WP_002356572.1 or EFIG_RS19400 or WP_002360277.1 or EFIG_RS18165 or EFIG_RS13960 or WP_002357694.1 or EFIG_RS19490 or WP_002355183.1 or WP_002365000.1 or WP_002364647.1 or EFIG_RS14570
   MetaNetX MNXR68225

2. alpha-D-Glucose 6-phosphate ketol-isomerase, EC 5.3.1.9
   D-Glucose 6-phosphate <=> beta-D-glucose 6-phosphate  (cytosol)
   Genes: EFIG_RS13985 or WP_002365621.1
   MetaNetX MNXR69084

3. beta-D-Glucose 6-phosphate ketol-isomerase, EC 5.3.1.9
   beta-D-glucose 6-phosphate <=> D-Fructose 6-phosphate  (cytosol)
   Genes: EFIG_RS13985 or WP_002365621.1
   MetaNetX MNXR82946

4. Phosphofructokinase, EC 2.7.1.11
   ATP + D-Fructose 6-phosphate => ADP + D-Fructose 1,6-bisphosphate + H+  (cytosol)
   Genes: 565648.4.381_22.peg
   MetaNetX MNXR102507

5. Fructose-Bisphosphate Aldolase, EC 4.1.2.13
   D-Fructose 1,6-bisphosphate <=> Dihydroxyacetone phosphate + Glyceraldehyde 3-phosphate  (cytosol)
   Genes: 565648.4.570_5.peg
   Rhea 14732; KEGG R01068; MetaNetX MNXR99459

6. Triose-Phosphate Isomerase, EC 5.3.1.1
   Dihydroxyacetone phosphate <=> Glyceraldehyde 3-phosphate  (cytosol)
   Genes: 565648.4.1655_45.peg
   KEGG R01015; MetaNetX MNXR104918

7. Glyceraldehyde-3-Phosphate Dehydrogenase, EC 1.2.1.12, 1.2.1.59
   Glyceraldehyde 3-phosphate + NAD+ + phosphate <=> 3-Phospho-D-glyceroyl phosphate + H+ + NADH  (cytosol)
   Genes: 565648.4.1301_11.peg
   Rhea 10303; KEGG R01061; MetaNetX MNXR100040

8. Diphosphoglyceromutase, EC 5.4.2.4
   3-Phospho-D-glyceroyl phosphate <=> 2,3-bisphosphonato-D-glycerate(5-) + H+  (cytosol)
   Genes: EFIG_RS17565
   MetaNetX MNXR97765

9. Phosphoglycerate Kinase, EC 2.7.2.3
   3-Phospho-D-glycerate + ATP <=> 3-Phospho-D-glyceroyl phosphate + ADP  (cytosol)
   Genes: 565648.4.1656_30.peg
   Rhea 14804; KEGG R01512; MetaNetX MNXR102538

10. Fructose-Bisphosphatase, EC 3.1.3.11
   D-Fructose 1,6-bisphosphate + H2O => D-Fructose 6-phosphate + phosphate  (cytosol)
   Genes: 565648.4.2496_9.peg
   MetaNetX MNXR99465

11. Glucose-6-Phosphate Isomerase, EC 5.3.1.9
   D-Glucose 6-phosphate <=> D-Fructose 6-phosphate  (cytosol)
   Genes: 565648.4.2480_27.peg
   MetaNetX MNXR102535

12. phosphoglucomutase, EC 5.4.2.2
   beta D-Glucose 1-phosphate <=> beta-D-glucose 6-phosphate  (cytosol)
   Genes: (WP_002355844.1 or WP_002365391.1 or EFIG_RS08530 or EFIG_RS10650) or (WP_002355844.1 or WP_002365391.1 or EFIG_RS10650 or EFIG_RS08530)
   MetaNetX MNXR6562

13. Phosphoglucomutase, EC 5.4.2.2, 5.4.2.5, 5.4.2.8
   D-Glucose 1-phosphate <=> D-Glucose 6-phosphate  (cytosol)
   Genes: (WP_002371464.1 or WP_002370434.1) or (WP_002355844.1 or WP_002365391.1 or EFIG_RS08530 or EFIG_RS10650)
   KEGG R08639; MetaNetX MNXR102548

14. Salicin 6 phosphate glucohydrolase, EC 3.2.1.86
   H2O + Salicin 6-phosphate => 2-(Hydroxymethyl)phenol + beta-D-glucose 6-phosphate  (cytosol)
   Genes: (WP_002364647.1 or EFIG_RS14570 or WP_002365000.1 or WP_002355183.1 or EFIG_RS19490 or WP_002357694.1 or EFIG_RS18165 or EFIG_RS13960 or WP_002360277.1 or EFIG_RS19400 or WP_002356572.1 or WP_002364989.1 or EFIG_RS19395 or EFIG_RS13120) or (WP_002355183.1 or EFIG_RS19490 or WP_002357694.1 or EFIG_RS14570 or WP_002364647.1 or WP_002365000.1 or WP_002364989.1 or WP_002356572.1 or EFIG_RS19395 or EFIG_RS13120 or EFIG_RS18165 or EFIG_RS13960 or EFIG_RS19400 or WP_002360277.1)
   MetaNetX MNXR54928

15. Arbutin 6-phosphate glucohydrolase, EC 3.2.1.86
   Arbutin 6-phosphate + H2O => D-Glucose 6-phosphate + Hydroquinone  (cytosol)
   Genes: EFIG_RS19490 or WP_002357694.1 or WP_002355183.1 or WP_002365000.1 or EFIG_RS14570 or WP_002364647.1 or EFIG_RS13120 or EFIG_RS19395 or WP_002364989.1 or WP_002356572.1 or EFIG_RS19400 or WP_002360277.1 or EFIG_RS18165 or EFIG_RS13960
   MetaNetX MNXR80352

16. Arbutin 6-phosphate glucohydrolase, EC 3.2.1.86
   Arbutin 6-phosphate + H2O => beta-D-glucose 6-phosphate + Hydroquinone  (cytosol)
   Genes: (WP_002356572.1 or WP_002364989.1 or EFIG_RS19395 or EFIG_RS13120 or EFIG_RS18165 or EFIG_RS13960 or EFIG_RS19400 or WP_002360277.1 or WP_002355183.1 or EFIG_RS19490 or WP_002357694.1 or WP_002364647.1 or EFIG_RS14570 or WP_002365000.1) or (EFIG_RS18165 or EFIG_RS13960 or EFIG_RS19400 or WP_002360277.1 or WP_002364989.1 or WP_002356572.1 or EFIG_RS13120 or EFIG_RS19395 or WP_002364647.1 or EFIG_RS14570 or WP_002365000.1 or WP_002355183.1 or WP_002357694.1 or EFIG_RS19490)
   MetaNetX MNXR79708

17. alpha-D-Hexose 1-phosphate 1,6-phosphomutase
   alpha-D-Hexose 1-phosphate <=> alpha-D-Hexose 6-phosphate  (cytosol)
   Genes: WP_002365391.1 or EFIG_RS10650 or EFIG_RS08530 or WP_002355844.1

18. alcohol dehydrogenase (ethanol), EC 1.1.1.1, 1.1.1.71
   Ethanol + NAD+ <=> Acetaldehyde + H+ + NADH  (cytosol)
   Genes: (WP_002365378.1 or EFIG_RS08260 or WP_002357501.1 or EFIG_RS14705) or (WP_002365378.1 or EFIG_RS08260 or WP_002357501.1 or EFIG_RS14705)
   Rhea 25293; KEGG R00754; MetaNetX MNXR95725

19. Aldehyde Dehydrogenase (Acetaldehyde, NAD), EC 1.2.1.3, 1.2.1.5
   Acetaldehyde + H2O + NAD+ => Acetate + 2 H+ + NADH  (cytosol)
   Genes: WP_002361555.1
   Rhea 25297; KEGG R00710; MetaNetX MNXR95749

20. Acetyl Coenzyme A Synthetase, EC 6.2.1.1
   Acetate + ATP + CoA => Acetyl-CoA + AMP + Diphosphate  (cytosol)
   Rhea 23179; KEGG R00235; MetaNetX MNXR95413

21. pyruvate dehydrogenase (dihydrolipoamide) reversible, EC 2.3.1.12
   S-Acetyldihydrolipoamide + CoA <=> Acetyl-CoA + dihydrolipoamide  (cytosol)
   Genes: EFIG_RS13695
   MetaNetX MNXR55828

22. pyruvate dehydrogenase (dihydrolipoamide dehydrogenase), EC 1.8.1.4
   dihydrolipoamide + NAD+ => H+ + lipoamide + NADH  (cytosol)
   Genes: EFIG_RS14825 or EFIG_RS13700 or EFIG_RS06770
   MetaNetX MNXR55548

23. 6-phospho-beta-glucosidase, EC 3.2.1.86
   6-Phospho-beta-D-glucosyl-(1,4)-D-glucose + H2O => D-Glucose 6-phosphate + D-glucose  (cytosol)
   Genes: (EFIG_RS13960 or EFIG_RS18165 or EFIG_RS19400 or WP_002360277.1 or WP_002356572.1 or WP_002364989.1 or EFIG_RS13120 or EFIG_RS19395 or EFIG_RS14570 or WP_002364647.1 or WP_002365000.1 or WP_002355183.1 or WP_002357694.1 or EFIG_RS19490) or (EFIG_RS14570 or WP_002364647.1 or WP_002365000.1 or WP_002355183.1 or WP_002357694.1 or EFIG_RS19490 or EFIG_RS18165 or EFIG_RS13960 or WP_002360277.1 or EFIG_RS19400 or WP_002364989.1 or WP_002356572.1 or EFIG_RS19395 or EFIG_RS13120)
   MetaNetX MNXR93692

24. aldose 1-epimerase (glucose), reversible, EC 5.1.3.3
   beta D-glucose <=> D-glucose  (cytosol)
   Genes: EFIG_RS08525 or EFIG_RS09950
   MetaNetX MNXR93728

25. Hexokinase (D-Glucose:ATP), EC 2.7.1.1, 2.7.1.2
   ATP + D-glucose => ADP + D-Glucose 6-phosphate + H+  (cytosol)
   Genes: WP_002356333.1 or EFIG_RS19055
   Rhea 17828; KEGG R00299; MetaNetX MNXR100612

26. Enolase, EC 4.2.1.11
   D-Glycerate 2-phosphate <=> H2O + Phosphoenolpyruvate  (cytosol)
   Genes: 565648.4.1654_3.peg
   Rhea 10167; KEGG R00658; MetaNetX MNXR97932

27. Pyruvate Kinase, EC 2.7.1.40
   ADP + H+ + Phosphoenolpyruvate => ATP + Pyruvate  (cytosol)
   Genes: 565648.4.382_36.peg
   Rhea 18160; KEGG R00200; MetaNetX MNXR103371

28. L-Lactate Dehydrogenase, EC 1.1.1.27
   L-lactate + NAD+ <=> H+ + NADH + Pyruvate  (cytosol)
   Genes: (WP_002371740.1 or EFIG_RS06970 or WP_002358635.1 or EFIG_RS11785) or (WP_002358635.1 or EFIG_RS06970 or WP_002371740.1 or EFIG_RS11785)
   Rhea 23447; KEGG R00703; MetaNetX MNXR101040

29. Pyruvate,phosphate dikinase., EC 2.7.9.1
   ATP + phosphate + Pyruvate => AMP + H+ + Phosphoenolpyruvate + Diphosphate  (cytosol)
   Genes: WP_002364650.1 or EFIG_RS08890
   MetaNetX MNXR4389

30. fructose-1-phosphate kinase, EC 2.7.1.56
   ATP + D-Fructose 1-phosphate => ADP + D-Fructose 1,6-bisphosphate + H+  (cytosol)
   Genes: ((EFIG_RS07345 or WP_002355534.1 or WP_002363177.1 or EFIG_RS07225) and (EFIG_RS20160 or EFIG_RS07225 or WP_002371931.1 or EFIG_RS15515 or WP_002363040.1)) or (WP_002386588.1 or EFIG_RS09945)
   MetaNetX MNXR2301

31. ATPD-glucose 6-phosphotransferase, EC 2.7.1.1
   ATP + beta D-glucose => ADP + beta-D-glucose 6-phosphate + H+  (cytosol)
   Genes: EFIG_RS19055 or WP_002356333.1
   MetaNetX MNXR5673

32. 3-Phospho-D-erythronate hydro-lyase
   3-Phospho-D-erythronate <=> H2O + Phosphoenol-4-deoxy-3-tetrulosonate  (cytosol)
   Genes: WP_002364942.1 or EFIG_RS19960

33. Phosphofructokinase, EC 2.7.1.11
   ATP + D-Tagatose 6-phosphate => ADP + H+ + D-Tagatose 1,6-biphosphate  (cytosol)
   Genes: ((WP_002363040.1 or WP_002371931.1 or EFIG_RS07225 or EFIG_RS15515 or EFIG_RS20160) and (EFIG_RS07225 or EFIG_RS07345 or WP_002363177.1 or WP_002355534.1)) or EFIG_RS08990 or EFIG_RS07450 or (EFIG_RS09945 or WP_002386588.1)
   MetaNetX MNXR4173

34. Phosphoglycerate Mutase, EC 5.4.2.1, 5.4.2.11, 5.4.2.12
   D-Glycerate 2-phosphate <=> 3-Phospho-D-glycerate  (cytosol)
   Genes: 565648.4.1225_33.peg
   Rhea 15904; KEGG R01518; MetaNetX MNXR102547

35. D-Glyceraldehyde:NAD+ Oxidoreductase Ec:1.2.1.3
   D-Glyceraldehyde + H2O + NAD+ <=> D-glycerate + 2 H+ + NADH  (cytosol)
   Genes: WP_002361555.1
   MetaNetX MNXR2740